One subsystem of AGORA2 Bifidobacterium bifidum LMG 13195, a genome-scale metabolic model of Bifidobacterium bifidum LMG 13195, version 2.01: 31 reactions and 33 genes.

1. 6-phospho-beta-glucosidase, EC 3.2.1.86
   H2O + Salicin 6-phosphate => 2-(Hydroxymethyl)phenol + D-Glucose 6-phosphate  (cytosol)
   Genes: LMG13195_RS01820
   MetaNetX MNXR68225

2. alpha-D-Glucose 6-phosphate ketol-isomerase, EC 5.3.1.9
   D-Glucose 6-phosphate <=> beta-D-glucose 6-phosphate  (cytosol)
   Genes: WP_047271548.1 or LMG13195_RS04210
   MetaNetX MNXR69084

3. beta-D-Glucose 6-phosphate ketol-isomerase, EC 5.3.1.9
   beta-D-glucose 6-phosphate <=> D-Fructose 6-phosphate  (cytosol)
   Genes: LMG13195_RS04210 or WP_047271548.1
   MetaNetX MNXR82946

4. Phosphofructokinase, EC 2.7.1.11
   ATP + D-Fructose 6-phosphate => ADP + D-Fructose 1,6-bisphosphate + H+  (cytosol)
   MetaNetX MNXR102507

5. Fructose-Bisphosphate Aldolase, EC 4.1.2.13
   D-Fructose 1,6-bisphosphate <=> Dihydroxyacetone phosphate + Glyceraldehyde 3-phosphate  (cytosol)
   Genes: 1207542.3.1499_5.peg
   Rhea 14732; KEGG R01068; MetaNetX MNXR99459

6. Triose-Phosphate Isomerase, EC 5.3.1.1
   Dihydroxyacetone phosphate <=> Glyceraldehyde 3-phosphate  (cytosol)
   Genes: 1207542.3.1427_45.peg
   KEGG R01015; MetaNetX MNXR104918

7. Glyceraldehyde-3-Phosphate Dehydrogenase, EC 1.2.1.12, 1.2.1.59
   Glyceraldehyde 3-phosphate + NAD+ + phosphate <=> 3-Phospho-D-glyceroyl phosphate + H+ + NADH  (cytosol)
   Genes: 1207542.3.1184_11.peg
   Rhea 10303; KEGG R01061; MetaNetX MNXR100040

8. Acylphosphatase, EC 3.6.1.7
   3-Phospho-D-glyceroyl phosphate + H2O => 3-Phospho-D-glycerate + H+ + phosphate  (cytosol)
   Genes: LMG13195_RS03860
   KEGG R01515; MetaNetX MNXR95410

9. D-Glycerate-3-phosphate phosphohydrolase
   3-Phospho-D-glycerate + H2O => D-glycerate + phosphate  (cytosol)
   Genes: LMG13195_RS08390

10. D-Glyceraldehyde:NAD+ Oxidoreductase Ec:1.2.1.3
   D-Glyceraldehyde + H2O + NAD+ <=> D-glycerate + 2 H+ + NADH  (cytosol)
   Genes: LMG13195_RS00090 or WP_003818307.1
   MetaNetX MNXR2740

11. Phosphoglycerate Kinase, EC 2.7.2.3
   3-Phospho-D-glycerate + ATP <=> 3-Phospho-D-glyceroyl phosphate + ADP  (cytosol)
   Genes: 1207542.3.1428_30.peg
   Rhea 14804; KEGG R01512; MetaNetX MNXR102538

12. Phosphoglycerate Mutase, EC 5.4.2.1, 5.4.2.11, 5.4.2.12
   D-Glycerate 2-phosphate <=> 3-Phospho-D-glycerate  (cytosol)
   Genes: 1207542.3.1748_33.peg or 1207542.3.1937_33.peg
   Rhea 15904; KEGG R01518; MetaNetX MNXR102547

13. Glucose-6-Phosphate Isomerase, EC 5.3.1.9
   D-Glucose 6-phosphate <=> D-Fructose 6-phosphate  (cytosol)
   MetaNetX MNXR102535

14. phosphoglucomutase, EC 5.4.2.2
   beta D-Glucose 1-phosphate <=> beta-D-glucose 6-phosphate  (cytosol)
   Genes: WP_003813475.1 or WP_003813475.1
   MetaNetX MNXR6562

15. Phosphoglucomutase, EC 5.4.2.2, 5.4.2.5, 5.4.2.8
   D-Glucose 1-phosphate <=> D-Glucose 6-phosphate  (cytosol)
   Genes: (LMG13195_RS06300 or LMG13195_RS00805) or WP_003813475.1
   KEGG R08639; MetaNetX MNXR102548

16. Salicin 6 phosphate glucohydrolase, EC 3.2.1.86
   H2O + Salicin 6-phosphate => 2-(Hydroxymethyl)phenol + beta-D-glucose 6-phosphate  (cytosol)
   Genes: LMG13195_RS01820 or LMG13195_RS01820
   MetaNetX MNXR54928

17. Arbutin 6-phosphate glucohydrolase, EC 3.2.1.86
   Arbutin 6-phosphate + H2O => D-Glucose 6-phosphate + Hydroquinone  (cytosol)
   Genes: LMG13195_RS01820
   MetaNetX MNXR80352

18. Arbutin 6-phosphate glucohydrolase, EC 3.2.1.86
   Arbutin 6-phosphate + H2O => beta-D-glucose 6-phosphate + Hydroquinone  (cytosol)
   Genes: LMG13195_RS01820 or LMG13195_RS01820
   MetaNetX MNXR79708

19. alpha-D-Hexose 1-phosphate 1,6-phosphomutase
   alpha-D-Hexose 1-phosphate <=> alpha-D-Hexose 6-phosphate  (cytosol)
   Genes: WP_003813475.1

20. alcohol dehydrogenase (ethanol), EC 1.1.1.1, 1.1.1.71
   Ethanol + NAD+ <=> Acetaldehyde + H+ + NADH  (cytosol)
   Genes: (LMG13195_RS01070 or WP_003817121.1 or WP_003817257.1) or (LMG13195_RS01070 or WP_003817121.1 or WP_003817257.1)
   Rhea 25293; KEGG R00754; MetaNetX MNXR95725

21. Aldehyde Dehydrogenase (Acetaldehyde, NAD), EC 1.2.1.3, 1.2.1.5
   Acetaldehyde + H2O + NAD+ => Acetate + 2 H+ + NADH  (cytosol)
   Genes: WP_003818307.1 or LMG13195_RS00090
   Rhea 25297; KEGG R00710; MetaNetX MNXR95749

22. 6-phospho-beta-glucosidase, EC 3.2.1.86
   6-Phospho-beta-D-glucosyl-(1,4)-D-glucose + H2O => D-Glucose 6-phosphate + D-glucose  (cytosol)
   Genes: LMG13195_RS01820 or LMG13195_RS01820
   MetaNetX MNXR93692

23. aldose 1-epimerase (glucose), reversible, EC 5.1.3.3
   beta D-glucose <=> D-glucose  (cytosol)
   Genes: WP_003817084.1
   MetaNetX MNXR93728

24. Hexokinase (D-Glucose:ATP), EC 2.7.1.1, 2.7.1.2
   ATP + D-glucose => ADP + D-Glucose 6-phosphate + H+  (cytosol)
   Rhea 17828; KEGG R00299; MetaNetX MNXR100612

25. Enolase, EC 4.2.1.11
   D-Glycerate 2-phosphate <=> H2O + Phosphoenolpyruvate  (cytosol)
   Genes: 1207542.3.1609_3.peg
   Rhea 10167; KEGG R00658; MetaNetX MNXR97932

26. Pyruvate Kinase, EC 2.7.1.40
   ADP + H+ + Phosphoenolpyruvate => ATP + Pyruvate  (cytosol)
   Genes: 1207542.3.219_36.peg
   Rhea 18160; KEGG R00200; MetaNetX MNXR103371

27. L-Lactate Dehydrogenase, EC 1.1.1.27
   L-lactate + NAD+ <=> H+ + NADH + Pyruvate  (cytosol)
   Genes: (WP_003817492.1 or LMG13195_RS05285 or LMG13195_RS07830 or WP_003818208.1) or (WP_003818208.1 or LMG13195_RS05285 or LMG13195_RS07830 or WP_003817492.1)
   Rhea 23447; KEGG R00703; MetaNetX MNXR101040

28. fructose-1-phosphate kinase, EC 2.7.1.56
   ATP + D-Fructose 1-phosphate => ADP + D-Fructose 1,6-bisphosphate + H+  (cytosol)
   Genes: LMG13195_RS04545 or WP_003812003.1
   MetaNetX MNXR2301

29. glucose-1-phosphate adenylyltransferase, EC 2.7.7.27
   ATP + D-Glucose 1-phosphate + H+ => ADP alpha-D-glucoside(2-) + Diphosphate  (cytosol)
   Genes: unknown gene and (LMG13195_RS06795 or WP_003812894.1)
   MetaNetX MNXR33815

30. pyruvate dehydrogenase (dihydrolipoamide dehydrogenase), EC 1.8.1.4
   dihydrolipoamide + NAD+ => H+ + lipoamide + NADH  (cytosol)
   Genes: WP_003817880.1 or LMG13195_RS06130 or LMG13195_RS00810
   MetaNetX MNXR55548

31. Phosphofructokinase, EC 2.7.1.11
   ATP + D-Tagatose 6-phosphate => ADP + H+ + D-Tagatose 1,6-biphosphate  (cytosol)
   Genes: WP_003812003.1 or LMG13195_RS04545
   MetaNetX MNXR4173

Subsystem: Glycolysis/gluconeogenesis